Organism: Saccharomyces cerevisiae S288C
Source: YMDB

## Reactions of these enzymes among the pathway's metabolites
1. PA(10:0/12:0) + Hydrogen Ion + Cytidine triphosphate => Pyrophosphate + CDP-DG(10:0/12:0); enzyme: Phosphatidate cytidylyltransferase (CDS1), Phosphatidate cytidylyltransferase, mitochondrial (TAM41)
2. CDP-DG(10:0/12:0) + Glycerol 3-phosphate => PGP(16:0/16:0) + Hydrogen Ion + Cytidine monophosphate; enzyme: CDP-diacylglycerol--glycerol-3-phosphate 3-phosphatidyltransferase (PGS1)
3. PGP(16:0/16:0) + water => phosphate + PG(16:0/16:0); enzyme: Phosphatidylglycerophosphatase GEP4, mitochondrial (GEP4)
4. PG(16:0/16:0) + CDP-DG(20:1(13Z)/20:1(13Z)) => Cytidine monophosphate + Hydrogen Ion + CL(10:0/12:0/20:1(13Z)/20:1(13Z)); enzyme: Cardiolipin synthase (CRD1)
5. CL(10:0/12:0/20:1(13Z)/20:1(13Z)) => 1-MLCL(0:0/10:0/12:0/20:1(13Z)); enzyme: Cld1p (N1P9W4)
6. 2-MLCL(16:0/16:0/16:0/0:0) => CL(10:0/12:0/20:1(13Z)/20:1(13Z)); enzyme: Taz1p (N1NWI7)

## Proteins
Probable 1-acyl-sn-glycerol-3-phosphate acyltransferase (SLC1, YDL052C, P33333); Glycerol-3-phosphate O-acyltransferase 1 (GPT1, YBL011W, P32784); Glycerol-3-phosphate O-acyltransferase 2 (GPT2, YKR067W, P36148); Lysophospholipid acyltransferase (ALE1, YOR175C, Q08548); CDP-diacylglycerol--glycerol-3-phosphate 3-phosphatidyltransferase (PGS1, YCL004W, P25578); Phosphatidate cytidylyltransferase (CDS1, YBR029C, P38221); Cardiolipin synthase (CRD1, YDL142C, Q07560); Lipase 5 (TGL5, YOR081C, Q12043); Lipase 4 (TGL4, YKR089C, P36165); Phosphatidylglycerophosphatase GEP4, mitochondrial (GEP4, YHR100C, P38812); Taz1p (N1NWI7); Cld1p (N1P9W4); Mitochondrial distribution and morphology protein 35 (MDM35, YKL053C-A, O60200); Mitochondrial distribution and morphology protein 10 (MDM10, YAL010C, P18409); Maintenance of mitochondrial morphology protein 1 (MMM1, YLL006W, P41800); Mitochondrial distribution and morphology protein 34 (MDM34, YGL219C, P53083); Phosphatidate cytidylyltransferase, mitochondrial (TAM41, YGR046W, P53230); Protein UPS1, mitochondrial (UPS1, YLR193C, Q05776); Lysophosphatidic acid:oleoyl-CoA acyltransferase 1 (LOA1, YPR139C, Q06508); Mitochondrial distribution and morphology protein 12 (MDM12, YOL009C, Q92328)

## Metabolites
Coenzyme A; Glycerol 3-phosphate; Pyrophosphate; LPA(16:0/0:0); Cytidine triphosphate; Palmityl-CoA; Dihydroxyacetone phosphate; Cytidine monophosphate; NADPH; NADP; hexadec-2-enoyl-CoA; palmitoyl-CoA; hydron; water; phosphate; PA(16:0/16:1(9Z)); CL(10:0/12:0/20:1(13Z)/20:1(13Z)); 1-MLCL(0:0/10:0/12:0/20:1(13Z)); 2-MLCL(16:0/16:0/16:0/0:0); CDP-DG(10:0/12:0); CDP-DG(20:1(13Z)/20:1(13Z)); PA(10:0/12:0); PGP(16:0/16:0); PG(16:0/16:0); Glycerone phosphate

Pathway: Cardiolipin Biosynthesis CL(10:0/12:0/20:1(13Z)/20:1(13Z)) (PW003928)